Reactions with no subsystem in Saccharomyces cerevisiae S288C (part 56 of 121)
Subsystem of modelSCE_Hemoglobin (edkerk/pcSecYeastSpecies), a genome-scale metabolic model of Saccharomyces cerevisiae S288C. It holds 21256 reactions and 874 genes.

12097. r_YKR060W_subunit_degradation
   356 H2O + 356 ATP + YKR060W_subunit -> 356 H+ + 356 phosphate + 15 L-glutamate + 6 L-methionine + 7 L-alanine + 11 L-glutamine + 356 ADP + 16 L-aspartate + 11 L-glycine + 16 L-arginine + 17 L-asparagine + 21 L-serine + 4 L-cysteine + 6 L-histidine + 30 L-isoleucine + 12 L-proline + 12 L-threonine + 10 L-tyrosine + 29 L-leucine + 31 L-lysine + 8 L-phenylalanine + 13 L-valine  (cytoplasm)

12098. r_YKR081C_subunit_degradation
   447 H2O + 447 ATP + YKR081C_subunit -> 447 H+ + 447 phosphate + 24 L-glutamate + 17 L-methionine + 14 L-alanine + 15 L-glutamine + 447 ADP + 29 L-aspartate + 21 L-glycine + 17 L-arginine + 12 L-asparagine + 19 L-serine + 2 L-cysteine + 7 L-histidine + 17 L-isoleucine + 15 L-proline + 16 L-threonine + 8 L-tyrosine + 30 L-leucine + 43 L-lysine + 21 L-phenylalanine + 18 L-valine  (cytoplasm)

12099. r_YKR094C_subunit_degradation
   166 H2O + 166 ATP + YKR094C_subunit -> 166 H+ + 166 phosphate + 6 L-glutamate + 2 L-methionine + 5 L-alanine + 7 L-glutamine + 166 ADP + 7 L-aspartate + 7 L-glycine + 10 L-arginine + 5 L-asparagine + 8 L-serine + 5 L-cysteine + 2 L-histidine + 9 L-isoleucine + 6 L-proline + 9 L-threonine + 3 L-tyrosine + 14 L-leucine + 17 L-lysine + 2 L-phenylalanine + 5 L-valine  (cytoplasm)

12100. r_YLL008W_subunit_degradation
   977 H2O + 977 ATP + YLL008W_subunit -> 977 H+ + 977 phosphate + 84 L-glutamate + 21 L-methionine + 48 L-alanine + 25 L-glutamine + 977 ADP + 57 L-aspartate + 46 L-glycine + 47 L-arginine + 35 L-asparagine + 52 L-serine + L-cysteine + 8 L-histidine + 46 L-isoleucine + 23 L-proline + 34 L-threonine + 3 L-tryptophan + 9 L-tyrosine + 62 L-leucine + 81 L-lysine + 24 L-phenylalanine + 47 L-valine  (cytoplasm)

12101. r_YLL011W_subunit_degradation
   635 H2O + 635 ATP + YLL011W_subunit -> 635 H+ + 635 phosphate + 30 L-glutamate + 14 L-methionine + 23 L-alanine + 15 L-glutamine + 635 ADP + 37 L-aspartate + 23 L-glycine + 38 L-arginine + 32 L-asparagine + 43 L-serine + 3 L-cysteine + 16 L-histidine + 27 L-isoleucine + 14 L-proline + 30 L-threonine + 7 L-tryptophan + 20 L-tyrosine + 26 L-leucine + 46 L-lysine + 17 L-phenylalanine + 29 L-valine  (cytoplasm)

12102. r_YLL034C_subunit_degradation
   1088 H2O + 1088 ATP + YLL034C_subunit -> 1088 H+ + 1088 phosphate + 80 L-glutamate + 23 L-methionine + 51 L-alanine + 20 L-glutamine + 1088 ADP + 56 L-aspartate + 49 L-glycine + 50 L-arginine + 36 L-asparagine + 71 L-serine + 9 L-cysteine + 4 L-histidine + 54 L-isoleucine + 41 L-proline + 46 L-threonine + 3 L-tryptophan + 9 L-tyrosine + 87 L-leucine + 69 L-lysine + 30 L-phenylalanine + 50 L-valine  (cytoplasm)

12103. r_YLR002C_subunit_degradation
   861 H2O + 861 ATP + YLR002C_subunit -> 861 H+ + 861 phosphate + 69 L-glutamate + 16 L-methionine + 40 L-alanine + 19 L-glutamine + 861 ADP + 39 L-aspartate + 21 L-glycine + 36 L-arginine + 42 L-asparagine + 57 L-serine + 8 L-cysteine + 9 L-histidine + 42 L-isoleucine + 25 L-proline + 33 L-threonine + 2 L-tryptophan + 16 L-tyrosine + 71 L-leucine + 62 L-lysine + 24 L-phenylalanine + 33 L-valine  (cytoplasm)

12104. r_YLR059C_subunit_degradation
   349 H2O + 349 ATP + YLR059C_subunit -> 349 H+ + 349 phosphate + 20 L-glutamate + 10 L-methionine + 17 L-alanine + 13 L-glutamine + 349 ADP + 14 L-aspartate + 10 L-glycine + 17 L-arginine + 11 L-asparagine + 22 L-serine + 4 L-cysteine + 10 L-histidine + 18 L-isoleucine + 15 L-proline + 12 L-threonine + 4 L-tryptophan + 10 L-tyrosine + 23 L-leucine + 15 L-lysine + 7 L-phenylalanine + 18 L-valine  (cytoplasm)

12105. r_YLR068W_subunit_degradation
   196 H2O + 196 ATP + YLR068W_subunit -> 196 H+ + 196 phosphate + 17 L-glutamate + 4 L-methionine + 6 L-alanine + 10 L-glutamine + 196 ADP + 8 L-aspartate + 5 L-glycine + 17 L-arginine + 4 L-asparagine + 4 L-serine + 8 L-isoleucine + 4 L-proline + 11 L-threonine + 4 L-tyrosine + 10 L-leucine + 33 L-lysine + 2 L-phenylalanine + 5 L-valine  (cytoplasm)

12106. r_YLR106C_subunit_degradation
   6383 H2O + 6383 ATP + YLR106C_subunit -> 6383 H+ + 6383 phosphate + 435 L-glutamate + 97 L-methionine + 263 L-alanine + 179 L-glutamine + 6383 ADP + 362 L-aspartate + 210 L-glycine + 195 L-arginine + 288 L-asparagine + 400 L-serine + 39 L-cysteine + 79 L-histidine + 343 L-isoleucine + 157 L-proline + 263 L-threonine + 53 L-tryptophan + 137 L-tyrosine + 565 L-leucine + 369 L-lysine + 226 L-phenylalanine + 251 L-valine  (cytoplasm)

12107. r_YLR129W_subunit_degradation
   1225 H2O + 1225 ATP + YLR129W_subunit -> 1225 H+ + 1225 phosphate + 68 L-glutamate + 16 L-methionine + 53 L-alanine + 33 L-glutamine + 1225 ADP + 68 L-aspartate + 58 L-glycine + 30 L-arginine + 35 L-asparagine + 79 L-serine + 13 L-cysteine + 24 L-histidine + 65 L-isoleucine + 21 L-proline + 59 L-threonine + 19 L-tryptophan + 22 L-tyrosine + 105 L-leucine + 85 L-lysine + 41 L-phenylalanine + 50 L-valine  (cytoplasm)

12108. r_YLR167W_subunit_degradation
   197 H2O + 197 ATP + YLR167W_subunit -> 197 H+ + 197 phosphate + 7 L-glutamate + 2 L-methionine + 6 L-alanine + 6 L-glutamine + 197 ADP + 8 L-aspartate + 11 L-glycine + 8 L-arginine + 5 L-asparagine + 8 L-serine + 4 L-cysteine + 5 L-histidine + 8 L-isoleucine + 4 L-proline + 11 L-threonine + 6 L-tyrosine + 14 L-leucine + 25 L-lysine + 3 L-phenylalanine + 12 L-valine  (cytoplasm)

12109. r_YLR175W_subunit_degradation
   627 H2O + 627 ATP + YLR175W_subunit -> 627 H+ + 627 phosphate + 48 L-glutamate + 11 L-methionine + 27 L-alanine + 13 L-glutamine + 627 ADP + 31 L-aspartate + 29 L-glycine + 27 L-arginine + 14 L-asparagine + 36 L-serine + 9 L-cysteine + 8 L-histidine + 23 L-isoleucine + 17 L-proline + 22 L-threonine + 6 L-tryptophan + 14 L-tyrosine + 44 L-leucine + 65 L-lysine + 5 L-phenylalanine + 35 L-valine  (cytoplasm)

12110. r_YLR186W_subunit_degradation
   327 H2O + 327 ATP + YLR186W_subunit -> 327 H+ + 327 phosphate + 11 L-glutamate + 7 L-methionine + 16 L-alanine + 8 L-glutamine + 327 ADP + 20 L-aspartate + 14 L-glycine + 13 L-arginine + 9 L-asparagine + 19 L-serine + 6 L-cysteine + 6 L-histidine + 17 L-isoleucine + 13 L-proline + 11 L-threonine + L-tryptophan + 5 L-tyrosine + 28 L-leucine + 22 L-lysine + 6 L-phenylalanine + 21 L-valine  (cytoplasm)

12111. r_YLR197W_subunit_degradation
   655 H2O + 655 ATP + YLR197W_subunit -> 655 H+ + 655 phosphate + 46 L-glutamate + 8 L-methionine + 44 L-alanine + 19 L-glutamine + 655 ADP + 33 L-aspartate + 25 L-glycine + 18 L-arginine + 25 L-asparagine + 37 L-serine + 4 L-cysteine + 8 L-histidine + 29 L-isoleucine + 13 L-proline + 14 L-threonine + 2 L-tryptophan + 15 L-tyrosine + 53 L-leucine + 71 L-lysine + 18 L-phenylalanine + 23 L-valine  (cytoplasm)

12112. r_YLR221C_subunit_degradation
   286 H2O + 286 ATP + YLR221C_subunit -> 286 H+ + 286 phosphate + 29 L-glutamate + 5 L-methionine + 13 L-alanine + 4 L-glutamine + 286 ADP + 19 L-aspartate + 11 L-glycine + 9 L-arginine + 17 L-asparagine + 24 L-serine + 2 L-histidine + 16 L-isoleucine + 5 L-proline + 6 L-threonine + 3 L-tyrosine + 18 L-leucine + 25 L-lysine + 6 L-phenylalanine + 9 L-valine  (cytoplasm)

12113. r_YLR222C_subunit_degradation
   1062 H2O + 1062 ATP + YLR222C_subunit -> 1062 H+ + 1062 phosphate + 49 L-glutamate + 18 L-methionine + 49 L-alanine + 31 L-glutamine + 1062 ADP + 60 L-aspartate + 49 L-glycine + 24 L-arginine + 44 L-asparagine + 66 L-serine + 13 L-cysteine + 19 L-histidine + 72 L-isoleucine + 24 L-proline + 51 L-threonine + 14 L-tryptophan + 21 L-tyrosine + 90 L-leucine + 58 L-lysine + 21 L-phenylalanine + 45 L-valine  (cytoplasm)

12114. r_YLR276C_subunit_degradation
   772 H2O + 772 ATP + YLR276C_subunit -> 772 H+ + 772 phosphate + 45 L-glutamate + 8 L-methionine + 27 L-alanine + 32 L-glutamine + 772 ADP + 34 L-aspartate + 29 L-glycine + 26 L-arginine + 31 L-asparagine + 33 L-serine + 5 L-cysteine + 13 L-histidine + 38 L-isoleucine + 22 L-proline + 28 L-threonine + 20 L-tyrosine + 69 L-leucine + 70 L-lysine + 25 L-phenylalanine + 40 L-valine  (cytoplasm)

12115. r_YLR336C_subunit_degradation
   1168 H2O + 1168 ATP + YLR336C_subunit -> 1168 H+ + 1168 phosphate + 75 L-glutamate + 20 L-methionine + 50 L-alanine + 24 L-glutamine + 1168 ADP + 77 L-aspartate + 42 L-glycine + 49 L-arginine + 58 L-asparagine + 95 L-serine + 5 L-cysteine + 12 L-histidine + 66 L-isoleucine + 19 L-proline + 27 L-threonine + 9 L-tryptophan + 27 L-tyrosine + 90 L-leucine + 90 L-lysine + 37 L-phenylalanine + 28 L-valine  (cytoplasm)

12116. r_YLR409C_subunit_degradation
   1220 H2O + 1220 ATP + YLR409C_subunit -> 1220 H+ + 1220 phosphate + 51 L-glutamate + 18 L-methionine + 53 L-alanine + 31 L-glutamine + 1220 ADP + 61 L-aspartate + 67 L-glycine + 50 L-arginine + 43 L-asparagine + 90 L-serine + 8 L-cysteine + 24 L-histidine + 64 L-isoleucine + 28 L-proline + 63 L-threonine + 10 L-tryptophan + 23 L-tyrosine + 82 L-leucine + 63 L-lysine + 50 L-phenylalanine + 61 L-valine  (cytoplasm)

12117. r_YLR430W_subunit_degradation
   2900 H2O + 2900 ATP + YLR430W_subunit -> 2900 H+ + 2900 phosphate + 138 L-glutamate + 43 L-methionine + 134 L-alanine + 84 L-glutamine + 2900 ADP + 133 L-aspartate + 87 L-glycine + 110 L-arginine + 145 L-asparagine + 210 L-serine + 31 L-cysteine + 42 L-histidine + 146 L-isoleucine + 108 L-proline + 110 L-threonine + 19 L-tryptophan + 63 L-tyrosine + 211 L-leucine + 188 L-lysine + 102 L-phenylalanine + 128 L-valine  (cytoplasm)

12118. r_YLR449W_subunit_degradation
   509 H2O + 509 ATP + YLR449W_subunit -> 509 H+ + 509 phosphate + 54 L-glutamate + 7 L-methionine + 19 L-alanine + 10 L-glutamine + 509 ADP + 40 L-aspartate + 26 L-glycine + 12 L-arginine + 15 L-asparagine + 30 L-serine + L-cysteine + 3 L-histidine + 19 L-isoleucine + 22 L-proline + 18 L-threonine + L-tryptophan + 12 L-tyrosine + 24 L-leucine + 47 L-lysine + 9 L-phenylalanine + 24 L-valine  (cytoplasm)

12119. r_YML074C_subunit_degradation
   534 H2O + 534 ATP + YML074C_subunit -> 534 H+ + 534 phosphate + 73 L-glutamate + 9 L-methionine + 18 L-alanine + 12 L-glutamine + 534 ADP + 45 L-aspartate + 28 L-glycine + 12 L-arginine + 10 L-asparagine + 22 L-serine + 3 L-histidine + 24 L-isoleucine + 24 L-proline + 17 L-threonine + L-tryptophan + 10 L-tyrosine + 22 L-leucine + 48 L-lysine + 11 L-phenylalanine + 23 L-valine  (cytoplasm)

12120. r_YML093W_subunit_degradation
   1168 H2O + 1168 ATP + YML093W_subunit -> 1168 H+ + 1168 phosphate + 113 L-glutamate + 27 L-methionine + 53 L-alanine + 40 L-glutamine + 1168 ADP + 89 L-aspartate + 38 L-glycine + 56 L-arginine + 63 L-asparagine + 74 L-serine + 11 L-histidine + 38 L-isoleucine + 25 L-proline + 39 L-threonine + 7 L-tryptophan + 12 L-tyrosine + 59 L-leucine + 99 L-lysine + 18 L-phenylalanine + 39 L-valine  (cytoplasm)

12121. r_YMR049C_subunit_degradation
   1049 H2O + 1049 ATP + YMR049C_subunit -> 1049 H+ + 1049 phosphate + 74 L-glutamate + 14 L-methionine + 43 L-alanine + 19 L-glutamine + 1049 ADP + 72 L-aspartate + 41 L-glycine + 38 L-arginine + 41 L-asparagine + 64 L-serine + 5 L-cysteine + 19 L-histidine + 53 L-isoleucine + 48 L-proline + 40 L-threonine + 14 L-tryptophan + 27 L-tyrosine + 67 L-leucine + 69 L-lysine + 19 L-phenylalanine + 41 L-valine  (cytoplasm)

12122. r_YMR093W_subunit_degradation
   666 H2O + 666 ATP + YMR093W_subunit -> 666 H+ + 666 phosphate + 24 L-glutamate + 9 L-methionine + 35 L-alanine + 24 L-glutamine + 666 ADP + 27 L-aspartate + 24 L-glycine + 33 L-arginine + 27 L-asparagine + 52 L-serine + 5 L-cysteine + 15 L-histidine + 24 L-isoleucine + 22 L-proline + 35 L-threonine + 7 L-tryptophan + 15 L-tyrosine + 47 L-leucine + 31 L-lysine + 20 L-phenylalanine + 38 L-valine  (cytoplasm)

12123. r_YMR128W_subunit_degradation
   1647 H2O + 1647 ATP + YMR128W_subunit -> 1647 H+ + 1647 phosphate + 128 L-glutamate + 34 L-methionine + 58 L-alanine + 47 L-glutamine + 1647 ADP + 81 L-aspartate + 69 L-glycine + 69 L-arginine + 60 L-asparagine + 87 L-serine + 10 L-cysteine + 25 L-histidine + 81 L-isoleucine + 64 L-proline + 66 L-threonine + 6 L-tryptophan + 35 L-tyrosine + 98 L-leucine + 123 L-lysine + 56 L-phenylalanine + 71 L-valine  (cytoplasm)

12124. r_YMR229C_subunit_degradation
   2247 H2O + 2247 ATP + YMR229C_subunit -> 2247 H+ + 2247 phosphate + 144 L-glutamate + 13 L-methionine + 97 L-alanine + 43 L-glutamine + 2247 ADP + 128 L-aspartate + 88 L-glycine + 66 L-arginine + 83 L-asparagine + 162 L-serine + 12 L-cysteine + 31 L-histidine + 131 L-isoleucine + 50 L-proline + 98 L-threonine + 11 L-tryptophan + 34 L-tyrosine + 159 L-leucine + 181 L-lysine + 69 L-phenylalanine + 130 L-valine  (cytoplasm)

12125. r_YMR290C_subunit_degradation
   656 H2O + 656 ATP + YMR290C_subunit -> 656 H+ + 656 phosphate + 33 L-glutamate + 10 L-methionine + 34 L-alanine + 22 L-glutamine + 656 ADP + 24 L-aspartate + 31 L-glycine + 28 L-arginine + 23 L-asparagine + 29 L-serine + 5 L-cysteine + 8 L-histidine + 34 L-isoleucine + 26 L-proline + 35 L-threonine + L-tryptophan + 14 L-tyrosine + 53 L-leucine + 45 L-lysine + 24 L-phenylalanine + 27 L-valine  (cytoplasm)

12126. r_YNL002C_subunit_degradation
   418 H2O + 418 ATP + YNL002C_subunit -> 418 H+ + 418 phosphate + 34 L-glutamate + 3 L-methionine + 21 L-alanine + 10 L-glutamine + 418 ADP + 13 L-aspartate + 14 L-glycine + 25 L-arginine + 21 L-asparagine + 22 L-serine + 2 L-cysteine + 4 L-histidine + 29 L-isoleucine + 10 L-proline + 16 L-threonine + 4 L-tyrosine + 30 L-leucine + 33 L-lysine + 11 L-phenylalanine + 21 L-valine  (cytoplasm)

12127. r_YNL061W_subunit_degradation
   803 H2O + 803 ATP + YNL061W_subunit -> 803 H+ + 803 phosphate + 73 L-glutamate + 12 L-methionine + 52 L-alanine + 19 L-glutamine + 803 ADP + 49 L-aspartate + 31 L-glycine + 33 L-arginine + 28 L-asparagine + 35 L-serine + 7 L-cysteine + 10 L-histidine + 31 L-isoleucine + 27 L-proline + 31 L-threonine + L-tryptophan + 16 L-tyrosine + 48 L-leucine + 57 L-lysine + 26 L-phenylalanine + 33 L-valine  (cytoplasm)

12128. r_YNL075W_subunit_degradation
   377 H2O + 377 ATP + YNL075W_subunit -> 377 H+ + 377 phosphate + 21 L-glutamate + 6 L-methionine + 19 L-alanine + 17 L-glutamine + 377 ADP + 19 L-aspartate + 13 L-glycine + 27 L-arginine + 13 L-asparagine + 15 L-serine + 2 L-cysteine + 9 L-histidine + 15 L-isoleucine + 12 L-proline + 15 L-threonine + L-tryptophan + 7 L-tyrosine + 29 L-leucine + 18 L-lysine + 13 L-phenylalanine + 20 L-valine  (cytoplasm)

12129. r_YNL182C_subunit_degradation
   721 H2O + 721 ATP + YNL182C_subunit -> 721 H+ + 721 phosphate + 34 L-glutamate + 8 L-methionine + 25 L-alanine + 31 L-glutamine + 721 ADP + 31 L-aspartate + 33 L-glycine + 15 L-arginine + 42 L-asparagine + 48 L-serine + 10 L-cysteine + 12 L-histidine + 41 L-isoleucine + 17 L-proline + 36 L-threonine + 3 L-tryptophan + 18 L-tyrosine + 62 L-leucine + 37 L-lysine + 17 L-phenylalanine + 36 L-valine  (cytoplasm)

12130. r_YNL227C_subunit_degradation
   767 H2O + 767 ATP + YNL227C_subunit -> 767 H+ + 767 phosphate + 64 L-glutamate + 8 L-methionine + 33 L-alanine + 19 L-glutamine + 767 ADP + 51 L-aspartate + 18 L-glycine + 24 L-arginine + 40 L-asparagine + 42 L-serine + 6 L-cysteine + 10 L-histidine + 24 L-isoleucine + 11 L-proline + 33 L-threonine + 6 L-tryptophan + 24 L-tyrosine + 45 L-leucine + 83 L-lysine + 23 L-phenylalanine + 27 L-valine  (cytoplasm)

12131. r_YNR038W_subunit_degradation
   817 H2O + 817 ATP + YNR038W_subunit -> 817 H+ + 817 phosphate + 41 L-glutamate + 10 L-methionine + 33 L-alanine + 29 L-glutamine + 817 ADP + 34 L-aspartate + 22 L-glycine + 22 L-arginine + 49 L-asparagine + 68 L-serine + 5 L-cysteine + 11 L-histidine + 49 L-isoleucine + 27 L-proline + 43 L-threonine + 2 L-tryptophan + 16 L-tyrosine + 75 L-leucine + 45 L-lysine + 22 L-phenylalanine + 27 L-valine  (cytoplasm)

12132. r_YNR053C_subunit_degradation
   631 H2O + 631 ATP + YNR053C_subunit -> 631 H+ + 631 phosphate + 38 L-glutamate + 7 L-methionine + 27 L-alanine + 20 L-glutamine + 631 ADP + 28 L-aspartate + 31 L-glycine + 34 L-arginine + 18 L-asparagine + 31 L-serine + 5 L-cysteine + 10 L-histidine + 30 L-isoleucine + 23 L-proline + 26 L-threonine + 8 L-tryptophan + 12 L-tyrosine + 40 L-leucine + 53 L-lysine + 16 L-phenylalanine + 30 L-valine  (cytoplasm)

12133. r_YNR054C_subunit_degradation
   410 H2O + 410 ATP + YNR054C_subunit -> 410 H+ + 410 phosphate + 37 L-glutamate + 6 L-methionine + 16 L-alanine + 18 L-glutamine + 410 ADP + 23 L-aspartate + 16 L-glycine + 17 L-arginine + 18 L-asparagine + 26 L-serine + L-cysteine + 5 L-histidine + 18 L-isoleucine + 7 L-proline + 12 L-threonine + 2 L-tryptophan + 6 L-tyrosine + 20 L-leucine + 44 L-lysine + 11 L-phenylalanine + 14 L-valine  (cytoplasm)

12134. r_YOL010W_subunit_degradation
   477 H2O + 477 ATP + YOL010W_subunit -> 477 H+ + 477 phosphate + 24 L-glutamate + 9 L-methionine + 22 L-alanine + 9 L-glutamine + 477 ADP + 15 L-aspartate + 33 L-glycine + 16 L-arginine + 13 L-asparagine + 31 L-serine + 4 L-cysteine + 5 L-histidine + 40 L-isoleucine + 18 L-proline + 19 L-threonine + 4 L-tryptophan + 9 L-tyrosine + 29 L-leucine + 29 L-lysine + 13 L-phenylalanine + 26 L-valine  (cytoplasm)

12135. r_YOL041C_subunit_degradation
   596 H2O + 596 ATP + YOL041C_subunit -> 596 H+ + 596 phosphate + 47 L-glutamate + 5 L-methionine + 35 L-alanine + 13 L-glutamine + 596 ADP + 29 L-aspartate + 20 L-glycine + 27 L-arginine + 21 L-asparagine + 38 L-serine + 4 L-cysteine + 7 L-histidine + 24 L-isoleucine + 13 L-proline + 27 L-threonine + L-tryptophan + 7 L-tyrosine + 28 L-leucine + 70 L-lysine + 18 L-phenylalanine + 26 L-valine  (cytoplasm)

12136. r_YOL077C_subunit_degradation
   378 H2O + 378 ATP + YOL077C_subunit -> 378 H+ + 378 phosphate + 22 L-glutamate + 6 L-methionine + 15 L-alanine + 14 L-glutamine + 378 ADP + 14 L-aspartate + 13 L-glycine + 16 L-arginine + 19 L-asparagine + 23 L-serine + 2 L-cysteine + 9 L-histidine + 18 L-isoleucine + 14 L-proline + 8 L-threonine + 2 L-tryptophan + 10 L-tyrosine + 28 L-leucine + 29 L-lysine + 13 L-phenylalanine + 17 L-valine  (cytoplasm)

12137. r_YOL144W_subunit_degradation
   629 H2O + 629 ATP + YOL144W_subunit -> 629 H+ + 629 phosphate + 51 L-glutamate + 11 L-methionine + 18 L-alanine + 19 L-glutamine + 629 ADP + 41 L-aspartate + 20 L-glycine + 26 L-arginine + 43 L-asparagine + 27 L-serine + 4 L-cysteine + 11 L-histidine + 18 L-isoleucine + 14 L-proline + 20 L-threonine + 9 L-tryptophan + 9 L-tyrosine + 36 L-leucine + 55 L-lysine + 27 L-phenylalanine + 26 L-valine  (cytoplasm)

12138. r_YOR004W_subunit_degradation
   330 H2O + 330 ATP + YOR004W_subunit -> 330 H+ + 330 phosphate + 15 L-glutamate + 5 L-methionine + 14 L-alanine + 12 L-glutamine + 330 ADP + 11 L-aspartate + 10 L-glycine + 19 L-arginine + 17 L-asparagine + 22 L-serine + 5 L-cysteine + 5 L-histidine + 10 L-isoleucine + 13 L-proline + 13 L-threonine + 6 L-tyrosine + 20 L-leucine + 34 L-lysine + 5 L-phenylalanine + 19 L-valine  (cytoplasm)

12139. r_YOR048C_subunit_degradation
   1307 H2O + 1307 ATP + YOR048C_subunit -> 1307 H+ + 1307 phosphate + 77 L-glutamate + 27 L-methionine + 58 L-alanine + 40 L-glutamine + 1307 ADP + 60 L-aspartate + 51 L-glycine + 60 L-arginine + 83 L-asparagine + 63 L-serine + 10 L-cysteine + 21 L-histidine + 55 L-isoleucine + 55 L-proline + 39 L-threonine + 14 L-tryptophan + 42 L-tyrosine + 83 L-leucine + 70 L-lysine + 44 L-phenylalanine + 55 L-valine  (cytoplasm)

12140. r_YOR078W_subunit_degradation
   278 H2O + 278 ATP + YOR078W_subunit -> 278 H+ + 278 phosphate + 24 L-glutamate + 2 L-methionine + 12 L-alanine + 13 L-glutamine + 278 ADP + 20 L-aspartate + 6 L-glycine + 14 L-arginine + 8 L-asparagine + 26 L-serine + 4 L-histidine + 8 L-isoleucine + 4 L-proline + 11 L-threonine + L-tryptophan + 2 L-tyrosine + 17 L-leucine + 28 L-lysine + 3 L-phenylalanine + 12 L-valine  (cytoplasm)

12141. r_YOR206W_subunit_degradation
   923 H2O + 923 ATP + YOR206W_subunit -> 923 H+ + 923 phosphate + 70 L-glutamate + 17 L-methionine + 39 L-alanine + 32 L-glutamine + 923 ADP + 33 L-aspartate + 24 L-glycine + 32 L-arginine + 38 L-asparagine + 60 L-serine + 5 L-cysteine + 9 L-histidine + 43 L-isoleucine + 23 L-proline + 42 L-threonine + 5 L-tryptophan + 21 L-tyrosine + 72 L-leucine + 77 L-lysine + 32 L-phenylalanine + 37 L-valine  (cytoplasm)

12142. r_YOR272W_subunit_degradation
   598 H2O + 598 ATP + YOR272W_subunit -> 598 H+ + 598 phosphate + 22 L-glutamate + 6 L-methionine + 21 L-alanine + 17 L-glutamine + 598 ADP + 37 L-aspartate + 26 L-glycine + 23 L-arginine + 23 L-asparagine + 51 L-serine + 4 L-cysteine + 12 L-histidine + 32 L-isoleucine + 15 L-proline + 34 L-threonine + 7 L-tryptophan + 14 L-tyrosine + 41 L-leucine + 33 L-lysine + 10 L-phenylalanine + 33 L-valine  (cytoplasm)

12143. r_YOR287C_subunit_degradation
   390 H2O + 390 ATP + YOR287C_subunit -> 390 H+ + 390 phosphate + 40 L-glutamate + 9 L-methionine + 6 L-alanine + 14 L-glutamine + 390 ADP + 27 L-aspartate + 8 L-glycine + 24 L-arginine + 14 L-asparagine + 24 L-serine + 7 L-histidine + 12 L-isoleucine + 8 L-proline + 9 L-threonine + L-tryptophan + 8 L-tyrosine + 21 L-leucine + 46 L-lysine + 13 L-phenylalanine + 10 L-valine  (cytoplasm)

12144. r_YOR294W_subunit_degradation
   263 H2O + 263 ATP + YOR294W_subunit -> 263 H+ + 263 phosphate + 14 L-glutamate + 7 L-methionine + 13 L-alanine + 7 L-glutamine + 263 ADP + 16 L-aspartate + 11 L-glycine + 11 L-arginine + 13 L-asparagine + 10 L-serine + 6 L-isoleucine + 12 L-proline + 12 L-threonine + 4 L-tryptophan + 4 L-tyrosine + 22 L-leucine + 27 L-lysine + 2 L-phenylalanine + 13 L-valine  (cytoplasm)

12145. r_YOR310C_subunit_degradation
   664 H2O + 664 ATP + YOR310C_subunit -> 664 H+ + 664 phosphate + 52 L-glutamate + 10 L-methionine + 58 L-alanine + 10 L-glutamine + 664 ADP + 37 L-aspartate + 20 L-glycine + 21 L-arginine + 16 L-asparagine + 44 L-serine + L-cysteine + 6 L-histidine + 30 L-isoleucine + 8 L-proline + 22 L-threonine + 2 L-tryptophan + 14 L-tyrosine + 53 L-leucine + 77 L-lysine + 8 L-phenylalanine + 23 L-valine  (cytoplasm)

12146. r_YPL043W_subunit_degradation
   890 H2O + 890 ATP + YPL043W_subunit -> 890 H+ + 890 phosphate + 65 L-glutamate + 17 L-methionine + 50 L-alanine + 16 L-glutamine + 890 ADP + 57 L-aspartate + 38 L-glycine + 50 L-arginine + 39 L-asparagine + 38 L-serine + 6 L-cysteine + 9 L-histidine + 28 L-isoleucine + 24 L-proline + 33 L-threonine + 3 L-tryptophan + 12 L-tyrosine + 41 L-leucine + 88 L-lysine + 24 L-phenylalanine + 48 L-valine  (cytoplasm)

12147. r_YPL093W_subunit_degradation
   841 H2O + 841 ATP + YPL093W_subunit -> 841 H+ + 841 phosphate + 51 L-glutamate + 20 L-methionine + 44 L-alanine + 25 L-glutamine + 841 ADP + 47 L-aspartate + 30 L-glycine + 50 L-arginine + 34 L-asparagine + 37 L-serine + 7 L-cysteine + 13 L-histidine + 38 L-isoleucine + 24 L-proline + 26 L-threonine + 3 L-tryptophan + 19 L-tyrosine + 57 L-leucine + 58 L-lysine + 25 L-phenylalanine + 40 L-valine  (cytoplasm)

12148. r_YPL126W_subunit_degradation
   1164 H2O + 1164 ATP + YPL126W_subunit -> 1164 H+ + 1164 phosphate + 38 L-glutamate + 15 L-methionine + 27 L-alanine + 45 L-glutamine + 1164 ADP + 58 L-aspartate + 43 L-glycine + 21 L-arginine + 85 L-asparagine + 94 L-serine + 6 L-cysteine + 24 L-histidine + 70 L-isoleucine + 23 L-proline + 59 L-threonine + 12 L-tryptophan + 24 L-tyrosine + 95 L-leucine + 60 L-lysine + 45 L-phenylalanine + 53 L-valine  (cytoplasm)

12149. r_YPL146C_subunit_degradation
   591 H2O + 591 ATP + YPL146C_subunit -> 591 H+ + 591 phosphate + 58 L-glutamate + 5 L-methionine + 18 L-alanine + 15 L-glutamine + 591 ADP + 24 L-aspartate + 17 L-glycine + 20 L-arginine + 27 L-asparagine + 40 L-serine + L-cysteine + 12 L-histidine + 27 L-isoleucine + 12 L-proline + 22 L-threonine + 5 L-tryptophan + 9 L-tyrosine + 37 L-leucine + 80 L-lysine + 4 L-phenylalanine + 23 L-valine  (cytoplasm)

12150. r_YPR112C_subunit_degradation
   1153 H2O + 1153 ATP + YPR112C_subunit -> 1153 H+ + 1153 phosphate + 93 L-glutamate + 18 L-methionine + 61 L-alanine + 37 L-glutamine + 1153 ADP + 64 L-aspartate + 45 L-glycine + 54 L-arginine + 52 L-asparagine + 61 L-serine + L-cysteine + 15 L-histidine + 38 L-isoleucine + 26 L-proline + 41 L-threonine + 3 L-tryptophan + 14 L-tyrosine + 72 L-leucine + 95 L-lysine + 45 L-phenylalanine + 53 L-valine  (cytoplasm)

12151. r_YPR137W_subunit_degradation
   744 H2O + 744 ATP + YPR137W_subunit -> 744 H+ + 744 phosphate + 54 L-glutamate + 6 L-methionine + 32 L-alanine + 18 L-glutamine + 744 ADP + 42 L-aspartate + 38 L-glycine + 34 L-arginine + 27 L-asparagine + 47 L-serine + 6 L-cysteine + 8 L-histidine + 35 L-isoleucine + 19 L-proline + 29 L-threonine + 8 L-tryptophan + 18 L-tyrosine + 47 L-leucine + 51 L-lysine + 24 L-phenylalanine + 31 L-valine  (cytoplasm)

12152. r_YPR143W_subunit_degradation
   325 H2O + 325 ATP + YPR143W_subunit -> 325 H+ + 325 phosphate + 36 L-glutamate + 4 L-methionine + 21 L-alanine + 6 L-glutamine + 325 ADP + 22 L-aspartate + 10 L-glycine + 12 L-arginine + 14 L-asparagine + 23 L-serine + 3 L-histidine + 13 L-isoleucine + 4 L-proline + 9 L-threonine + 2 L-tyrosine + 17 L-leucine + 41 L-lysine + 5 L-phenylalanine + 9 L-valine  (cytoplasm)

12153. r_YPR144C_subunit_degradation
   717 H2O + 717 ATP + YPR144C_subunit -> 717 H+ + 717 phosphate + 39 L-glutamate + 13 L-methionine + 33 L-alanine + 19 L-glutamine + 717 ADP + 29 L-aspartate + 13 L-glycine + 15 L-arginine + 36 L-asparagine + 46 L-serine + 3 L-cysteine + 15 L-histidine + 34 L-isoleucine + 27 L-proline + 24 L-threonine + 7 L-tryptophan + 20 L-tyrosine + 75 L-leucine + 41 L-lysine + 37 L-phenylalanine + 27 L-valine  (cytoplasm)

12154. dummyER_DSB_PDI_BIP_NEFS_complex Formation of folding complex with Kar2ATP and disulfide bond formation
   dummyER -> dummyER_Kar2ATPcplx  (endoplasmic reticulum)

12155. dummyER_DSB_GPI_removal of the unsaturated acyl chain at the sn-2 position of diacylglycerol to form lyso-GPI_Per1p
   0.0197254 H2O + dummyER_DSB_GPI_G2 -> 0.0197254 oleate + dummyER_DSB_GPI_G3  (endoplasmic reticulum)

12156. dummyER_DSB_GPI_C26 saturated acyl chain is transferred to the sn-2 position_Gup1p
   0.0197254 hexacosanoyl-CoA + dummyER_DSB_GPI_G3 -> 0.0197254 H+ + 0.0197254 coenzyme A + dummyER_DSB_GPI_G4  (endoplasmic reticulum)

12157. dummyER_degradation_misfolding_c
   dummyER_misfolding -> dummyER_subunit  (cytoplasm)

12158. dummyER DSB GPI G6 OG M1 M8 GLNG Golgi N linked glycosylation I sec Och1p complex
   0.192971 GDP-alpha-D-mannose + dummyER_DSB_GPI_G6_OG_M1_M8 -> 0.192971 GDP + dummyER_DSB_GPI_G6_OG_M1_M8_GNG_G1  (Golgi)

12159. dummyER DSB GPI G6 OG M1 M8 GLNG Golgi N linked glycosylation II sec MPOLI complex
   1.73674 GDP-alpha-D-mannose + dummyER_DSB_GPI_G6_OG_M1_M8_GNG_G1 -> 1.73674 GDP + dummyER_DSB_GPI_G6_OG_M1_M8_GNG_G2  (Golgi)

12160. dummyER DSB GPI G6 OG M1 M8 GLNG Golgi N linked glycosylation III sec MPoLII complex
   5.78914 GDP-alpha-D-mannose + dummyER_DSB_GPI_G6_OG_M1_M8_GNG_G2 -> 5.78914 GDP + dummyER_DSB_GPI_G6_OG_M1_M8_GNG_G3  (Golgi)

12161. dummyER DSB GPI G6 OG M1 M8 GLNG Golgi N linked glycosylation II sec Mnn1p Mnn2p Mnn5p complex
   0.192971 GDP-alpha-D-mannose + dummyER_DSB_GPI_G6_OG_M1_M8_GNG_G3 -> 0.192971 GDP + dummyER_DSB_GPI_G6_OG_M1_M8_GNG_G4  (Golgi)

12162. dummyER DSB GPI G6 OG M1 M8 GNG G4 GLOG Golgi O linked manosylation I sec Kre2p ktr1p ktr3p complex
   0.269879 GDP-alpha-D-mannose + dummyER_DSB_GPI_G6_OG_M1_M8_GNG_G4 -> 0.269879 GDP + dummyER_DSB_GPI_G6_OG_M1_M8_GNG_G4_GOG_G1  (Golgi)

12163. dummyER DSB GPI G6 OG M1 M8 GNG G4 GLOG Golgi O linked manosylation II sec Mnn1p complex
   0.179919 GDP-alpha-D-mannose + dummyER_DSB_GPI_G6_OG_M1_M8_GNG_G4_GOG_G1 -> 0.179919 GDP + dummyER_DSB_GPI_G6_OG_M1_M8_GNG_G4_GOG_G2  (Golgi)

12164. dummyER_DSB_GPI_G6_OG_M1_M8_GNG_G4_GOG_G2 Mature
   dummyER_DSB_GPI_G6_OG_M1_M8_GNG_G4_GOG_G2 -> dummyER_DSB_GPI_G6_OG_M1_M8_GNG_G4_GOG_G2_mature  (Golgi)

12165. Hemoglobin ERAD misfold sec Kar2p complex
   10 H2O + 10 ATP + Hemoglobin -> 10 H+ + 10 phosphate + 10 ADP + Hemoglobin_misf  (endoplasmic reticulum)

12166. Hemoglobin_ERAD2B
   Hemoglobin_misf -> Hemoglobin_misf_G1  (endoplasmic reticulum)

12167. Hemoglobin_ER no real function3
   Hemoglobin_misf_G1 -> Hemoglobin_misf_G2  (endoplasmic reticulum)

12168. Hemoglobin_ER no real function4
   Hemoglobin_misf_G2 -> Hemoglobin_misf_G3  (endoplasmic reticulum)

12169. Hemoglobin_GPImisfoldII
   Hemoglobin_misf_G3 -> Hemoglobin_misf_G4  (endoplasmic reticulum)

12170. Hemoglobin_Survaliancecplx formation of misfoled protein_Yos9p_Hrd3p_Hrd1p_Usa1p_Der1p
   Hemoglobin_misf_G4 -> Hemoglobin_misf_G5  (endoplasmic reticulum)

12171. Hemoglobin_cycle_accumulation
   Hemoglobin_misf -> Hemoglobin_misf2  (endoplasmic reticulum)

12172. Hemoglobin cycle accumulation sec acc kar2p complex
   100 H2O + 100 ATP + Hemoglobin_misf2 -> 100 H+ + 100 phosphate + 100 ADP + Hemoglobin_misfolding_acc  (endoplasmic reticulum)

12173. Hemoglobin ERAD sec Dsk2p Rad23p Uba1p complex
   Hemoglobin_misf_G6 -> Hemoglobin_misfolding  (cytoplasm)

12174. Hemoglobin_degradation_misfolding_c
   Hemoglobin_misfolding -> Hemoglobin_subunit  (cytoplasm)

12175. r_Hemoglobin_subunit_degradation
   388 H2O + 388 ATP + Hemoglobin_subunit -> 388 H+ + 388 phosphate + 12 L-glutamate + 5 L-methionine + 32 L-alanine + 5 L-glutamine + 388 ADP + 16 L-aspartate + 28 L-glycine + 6 L-arginine + 9 L-asparagine + 26 L-serine + 2 L-cysteine + 17 L-histidine + 4 L-isoleucine + 11 L-proline + 19 L-threonine + 4 L-tryptophan + 5 L-tyrosine + 35 L-leucine + 23 L-lysine + 15 L-phenylalanine + 26 L-valine  (cytoplasm)

12176. Hemoglobin_s_COPII_normal_ERGL1A_sec_Sec12p_Sar1p_Sec23p_Sec24p_Erv29p_Bet1p_Bos1p_complex Pre budding complex forming for soluble proteins
   H2O + GTP + Hemoglobin -> H+ + phosphate + GDP + Hemoglobin_COP_coated  (endoplasmic reticulum)

12177. Hemoglobin Mature
   Hemoglobin -> Hemoglobin_mature  (Golgi)

12178. r_Hemoglobin_SP_degradation
   118 H2O + 118 ATP + Hemoglobin_sp -> 118 H+ + 118 phosphate + 9 L-glutamate + L-methionine + 13 L-alanine + L-glutamine + 118 ADP + 5 L-aspartate + 5 L-glycine + 2 L-arginine + 5 L-asparagine + 8 L-serine + 6 L-isoleucine + 5 L-proline + 8 L-threonine + L-tyrosine + 7 L-leucine + 3 L-lysine + 6 L-phenylalanine + 6 L-valine  (cytoplasm)

12179. 4PP-IP5 depyrophosphorylation to IP6
   H2O + 4-diphospho-1D-myo-inositol pentakisphosphate -> 2 H+ + phosphate + myo-inositol hexakisphosphate  (cytoplasm)
   Genes: VIP1 [YLR410W]

12180. 4PP-IP5 depyrophosphorylation to IP6
   2 H+ + phosphate + myo-inositol hexakisphosphate -> H2O + 4-diphospho-1D-myo-inositol pentakisphosphate  (cytoplasm)
   Genes: VIP1 [YLR410W]

12181. 4PP-IP5 depyrophosphorylation to IP6
   H2O + 4-diphospho-1D-myo-inositol pentakisphosphate -> 2 H+ + phosphate + myo-inositol hexakisphosphate  (cytoplasm)
   Genes: DDP1 [YOR163W]

12182. 4PP-IP5 depyrophosphorylation to IP6
   2 H+ + phosphate + myo-inositol hexakisphosphate -> H2O + 4-diphospho-1D-myo-inositol pentakisphosphate  (cytoplasm)
   Genes: DDP1 [YOR163W]

12183. 4PP-IP5 pyrophosphorylation to 4,5-PP2-IP4
   2 H+ + 4-diphospho-1D-myo-inositol pentakisphosphate + ATP -> H2O + 4,5-bis(diphospho)-1D-myo-inositol tetrakisphosphate + ADP  (cytoplasm)
   Genes: KCS1 [YDR017C]

12184. 5PP-IP5 pyrophosphorylation to 4,5-PP2-IP4
   H2O + 4,5-bis(diphospho)-1D-myo-inositol tetrakisphosphate -> 2 H+ + phosphate + 5-diphospho-1D-myo-inositol pentakisphosphate  (cytoplasm)
   Genes: VIP1 [YLR410W]

12185. 5-diphosphoinositol-1,2,3,4,6-pentakisphosphate diphosphohydrolase
   H2O + 5-diphospho-1D-myo-inositol pentakisphosphate -> 2 H+ + phosphate + myo-inositol hexakisphosphate  (cytoplasm)
   Genes: DDP1 [YOR163W]

12186. 5-diphosphoinositol-1,2,3,4,6-pentakisphosphate synthase
   H+ + myo-inositol hexakisphosphate + ATP -> ADP + 5-diphospho-1D-myo-inositol pentakisphosphate  (cytoplasm)
   Genes: KCS1 [YDR017C]

12187. 5PP-IP5 pyrophosphorylation to 4,5-PP2-IP4
   2 H+ + phosphate + 5-diphospho-1D-myo-inositol pentakisphosphate -> H2O + 4,5-bis(diphospho)-1D-myo-inositol tetrakisphosphate  (cytoplasm)
   Genes: VIP1 [YLR410W]

12188. 5PP-IP5 pyrophosphorylation to 5,6-PP2-IP4
   2 H+ + phosphate + 5-diphospho-1D-myo-inositol pentakisphosphate -> H2O + 5,6-bis(diphospho)-1D-myo-inositol tetrakisphosphate  (cytoplasm)
   Genes: VIP1 [YLR410W]

12189. 5PP-IP5 pyrophosphorylation to 5,6-PP2-IP4
   H2O + 5,6-bis(diphospho)-1D-myo-inositol tetrakisphosphate -> 2 H+ + phosphate + 5-diphospho-1D-myo-inositol pentakisphosphate  (cytoplasm)
   Genes: VIP1 [YLR410W]

12190. diphosphoinositol-1,3,4,6-tetrakisphosphate diphosphohydrolase
   3 H2O + 5,6-bis(diphospho)-1D-myo-inositol tetrakisphosphate -> 6 H+ + 3 phosphate + myo-inositol 1,3,4,5,6-pentakisphosphate  (cytoplasm)
   Genes: DDP1 [YOR163W]

12191. diphosphoinositol-1,3,4,6-tetrakisphosphate synthase
   5 H+ + 2 phosphate + ATP + myo-inositol 1,3,4,5,6-pentakisphosphate -> 2 H2O + ADP + 5,6-bis(diphospho)-1D-myo-inositol tetrakisphosphate  (cytoplasm)
   Genes: KCS1 [YDR017C]

12192. 6PP-IP5 depyrophosphorylation to IP6
   2 H+ + phosphate + myo-inositol hexakisphosphate -> H2O + 6-diphospho-1D-myo-inositol pentakisphosphate  (cytoplasm)
   Genes: VIP1 [YLR410W]

12193. 6PP-IP5 depyrophosphorylation to IP6
   H2O + 6-diphospho-1D-myo-inositol pentakisphosphate -> 2 H+ + phosphate + myo-inositol hexakisphosphate  (cytoplasm)
   Genes: VIP1 [YLR410W]

12194. 6PP-IP5 depyrophosphorylation to IP6
   2 H+ + phosphate + myo-inositol hexakisphosphate -> H2O + 6-diphospho-1D-myo-inositol pentakisphosphate  (cytoplasm)
   Genes: DDP1 [YOR163W]

12195. 6PP-IP5 depyrophosphorylation to IP6
   H2O + 6-diphospho-1D-myo-inositol pentakisphosphate -> 2 H+ + phosphate + myo-inositol hexakisphosphate  (cytoplasm)
   Genes: DDP1 [YOR163W]

12196. 6PP-IP5 pyrophosphorylation to 5,6-PP2-IP4
   2 H+ + ATP + 6-diphospho-1D-myo-inositol pentakisphosphate -> H2O + ADP + 5,6-bis(diphospho)-1D-myo-inositol tetrakisphosphate  (cytoplasm)
   Genes: KCS1 [YDR017C]

12197. cis-prenyltransferase step 01
   farnesyl diphosphate + isopentenyl diphosphate -> diphosphate + geranylgeranyl diphosphate  (lipid particle)
   Genes: RER2 [YBR002C]

12198. cis-prenyltransferase step 02
   geranylgeranyl diphosphate + isopentenyl diphosphate -> diphosphate + pentaprenyl diphosphate  (lipid particle)
   Genes: RER2 [YBR002C]

12199. cis-prenyltransferase step 03
   isopentenyl diphosphate + pentaprenyl diphosphate -> diphosphate + hexaprenyl diphosphate  (lipid particle)
   Genes: RER2 [YBR002C]

12200. cis-prenyltransferase step 04
   isopentenyl diphosphate + hexaprenyl diphosphate -> diphosphate + heptaprenyl diphosphate  (lipid particle)
   Genes: RER2 [YBR002C]

12201. cis-prenyltransferase step 05
   isopentenyl diphosphate + heptaprenyl diphosphate -> diphosphate + octaprenyl diphosphate  (lipid particle)
   Genes: RER2 [YBR002C]

12202. cis-prenyltransferase step 06
   isopentenyl diphosphate + octaprenyl diphosphate -> diphosphate + nonaprenyl diphosphate  (lipid particle)
   Genes: RER2 [YBR002C]

12203. cis-prenyltransferase step 07
   isopentenyl diphosphate + nonaprenyl diphosphate -> diphosphate + decaprenyl diphosphate  (lipid particle)
   Genes: RER2 [YBR002C]

12204. cis-prenyltransferase step 08
   isopentenyl diphosphate + decaprenyl diphosphate -> diphosphate + undecaprenyl diphosphate  (lipid particle)
   Genes: RER2 [YBR002C]

12205. cis-prenyltransferase step 09
   isopentenyl diphosphate + undecaprenyl diphosphate -> diphosphate + dodecaprenyl diphosphate  (lipid particle)
   Genes: RER2 [YBR002C]

12206. cis-prenyltransferase step 10
   isopentenyl diphosphate + dodecaprenyl diphosphate -> diphosphate + tridecaprenyl diphosphate  (lipid particle)
   Genes: RER2 [YBR002C]

12207. cis-prenyltransferase step 11
   isopentenyl diphosphate + tridecaprenyl diphosphate -> diphosphate + tetradecaprenyl diphosphate  (lipid particle)
   Genes: RER2 [YBR002C]

12208. cis-prenyltransferase step 12
   isopentenyl diphosphate + tetradecaprenyl diphosphate -> diphosphate + pentadecaprenyl diphosphate  (lipid particle)
   Genes: RER2 [YBR002C]

12209. cis-prenyltransferase step 13
   isopentenyl diphosphate + pentadecaprenyl diphosphate -> diphosphate + hexadecaprenyl diphosphate  (lipid particle)
   Genes: RER2 [YBR002C]

12210. cis-prenyltransferase step 14
   isopentenyl diphosphate + hexadecaprenyl diphosphate -> diphosphate + heptadecaprenyl diphosphate  (lipid particle)
   Genes: RER2 [YBR002C]

12211. cis-prenyltransferase step 14
   diphosphate + heptadecaprenyl diphosphate -> isopentenyl diphosphate + hexadecaprenyl diphosphate  (lipid particle)
   Genes: RER2 [YBR002C]

12212. cis-prenyltransferase step 14
   isopentenyl diphosphate + hexadecaprenyl diphosphate -> diphosphate + heptadecaprenyl diphosphate  (lipid particle)
   Genes: SRT1 [YMR101C]

12213. cis-prenyltransferase step 14
   diphosphate + heptadecaprenyl diphosphate -> isopentenyl diphosphate + hexadecaprenyl diphosphate  (lipid particle)
   Genes: SRT1 [YMR101C]

12214. cis-prenyltransferase step 01
   farnesyl diphosphate + isopentenyl diphosphate -> diphosphate + geranylgeranyl diphosphate  (lipid particle)
   Genes: SRT1 [YMR101C]

12215. cis-prenyltransferase step 02
   geranylgeranyl diphosphate + isopentenyl diphosphate -> diphosphate + pentaprenyl diphosphate  (lipid particle)
   Genes: SRT1 [YMR101C]

12216. cis-prenyltransferase step 03
   isopentenyl diphosphate + pentaprenyl diphosphate -> diphosphate + hexaprenyl diphosphate  (lipid particle)
   Genes: SRT1 [YMR101C]

12217. cis-prenyltransferase step 04
   isopentenyl diphosphate + hexaprenyl diphosphate -> diphosphate + heptaprenyl diphosphate  (lipid particle)
   Genes: SRT1 [YMR101C]

12218. cis-prenyltransferase step 05
   isopentenyl diphosphate + heptaprenyl diphosphate -> diphosphate + octaprenyl diphosphate  (lipid particle)
   Genes: SRT1 [YMR101C]

12219. cis-prenyltransferase step 06
   isopentenyl diphosphate + octaprenyl diphosphate -> diphosphate + nonaprenyl diphosphate  (lipid particle)
   Genes: SRT1 [YMR101C]

12220. cis-prenyltransferase step 07
   isopentenyl diphosphate + nonaprenyl diphosphate -> diphosphate + decaprenyl diphosphate  (lipid particle)
   Genes: SRT1 [YMR101C]